Riboflavin metabolism in Phaseolus vulgaris
Subsystem of Phaseolus_vulgaris_SEED_model (dengxiao01/model_contorl), a genome-scale metabolic model of Phaseolus vulgaris. It holds 15 reactions and 10 genes.
The model file names no subsystems; reactions are grouped by the subsystem or pathway that their identifiers have in BiGG, VMH, KEGG or MetaCyc, so a group may be only a fragment of its pathway.

1. FAD nucleotidohydrolase (rxn00121_c0), EC 3.6.1.18, 3.6.1.9
   H2O + FAD -> AMP + FMN + 2 H+  (cytosol_0)
   Genes: Phvul.007G260200.1 or Phvul.001G142700.1

2. ATP:FMN adenylyltransferase (rxn00122_c0), EC 2.7.7.2
   ATP + FMN <-> PPi + FAD  (cytosol_0)
   Genes: Phvul.001G179700.1

3. Riboflavin-5-phosphate phosphohydrolase (acid optimum) (rxn00391_c0), EC 3.1.3.-, 3.1.3.102, 3.1.3.2
   H2O + FMN <-> Phosphate + Riboflavin  (cytosol_0)
   Genes: unknown gene

4. ATP:riboflavin 5'-phosphotransferase (rxn00392_c0), EC 2.7.1.26
   ATP + Riboflavin -> ADP + FMN + H+  (cytosol_0)
   Genes: Phvul.002G222300.1

5. FAD nucleotidohydrolase (rxn00121_d0), EC 3.6.1.18, 3.6.1.9
   H2O + FAD -> AMP + FMN + 2 H+  (stroma_0)
   Genes: Phvul.007G260200.1 or Phvul.001G142700.1

6. ATP:FMN adenylyltransferase (rxn00122_d0), EC 2.7.7.2
   ATP + FMN <-> PPi + FAD  (stroma_0)
   Genes: unknown gene

7. Riboflavin-5-phosphate phosphohydrolase (acid optimum) (rxn00391_d0), EC 3.1.3.-, 3.1.3.102, 3.1.3.2
   H2O + FMN <-> Phosphate + Riboflavin  (stroma_0)
   Genes: unknown gene

8. ATP:riboflavin 5'-phosphotransferase (rxn00392_d0), EC 2.7.1.26
   ATP + Riboflavin -> ADP + FMN + H+  (stroma_0)
   Genes: Phvul.002G222300.1

9. GTP 7 8 8 9 dihydrolase diphosphate forming d0 (rxn00300_d0), EC 3.5.4.25
   3 H2O + GTP -> PPi + Formate + 3 H+ + 2,5-Diamino-6-(5'-phosphoribosylamino)-4-pyrimidineone  (stroma_0)
   Genes: Phvul.002G210900.1 or Phvul.006G204200.1 or Phvul.005G140700.1

10. 2 5 Diamino 6 hydroxy 4 5 phosphoribosylamino pyrimidine 2 aminohydrolase d0 (rxn02475_d0), EC 3.5.4.26
   H2O + H+ + 2,5-Diamino-6-(5'-phosphoribosylamino)-4-pyrimidineone -> NH3 + 5-Amino-6--5-phosphoribosylaminouracil  (stroma_0)
   Genes: Phvul.008G053900.1

11. 5-amino-6-(5-phosphoribitylamino)uracil:NADP+ 1'-oxidoreductase (rxn02474_d0), EC 1.1.1.193
   NADP + 5-Amino-6--5-phosphoribitylaminouracil <-> NADPH + H+ + 5-Amino-6--5-phosphoribosylaminouracil  (stroma_0)
   Genes: Phvul.008G053900.1

12. pyrimidine phosphatase (rxn05039_d0), EC 3.1.3.-, 3.1.3.104
   H2O + 5-Amino-6--5-phosphoribitylaminouracil <-> Phosphate + 4--1-D-Ribitylamino-5-aminouracil  (stroma_0)
   Genes: unknown gene

13. 5 amino 6 D ribitylaminouracil butanedionetransferase d0 (rxn03080_d0), EC 2.5.1.78
   4--1-D-Ribitylamino-5-aminouracil + 3-4-dihydroxy-2-butanone4-phosphate <-> 2 H2O + Phosphate + H+ + 6-7-Dimethyl-8--1-D-ribityllumazine  (stroma_0)
   Genes: Phvul.002G189800.1

14. 6 7 Dimethyl 8 1 D ribityllumazine 6 7 dimethyl 8 1 D ribityllumazine 2 3 butanediyltransferase d0 (rxn00048_d0), EC 2.5.1.9
   H+ + 2 6-7-Dimethyl-8--1-D-ribityllumazine -> Riboflavin + 4--1-D-Ribitylamino-5-aminouracil  (stroma_0)
   Genes: Phvul.011G114100.1

15. D ribulose 5 phosphate formate lyase L 3 4 dihydroxybutan 2 one 4 phosphate forming d0 (rxn05040_d0), EC 4.1.99.12
   D-Ribulose5-phosphate -> Formate + H+ + 3-4-dihydroxy-2-butanone4-phosphate  (stroma_0)
   Genes: Phvul.002G210900.1 or Phvul.006G204200.1 or Phvul.005G140700.1